Pathway: Biosynthesis of amino acids - Curtobacterium sp. MR_MD2014
KEGG pathway cum01230
Organism: Curtobacterium sp. MR_MD2014 (Prokaryotes > Bacteria > Actinomycetota > Curtobacterium)
Derived from the reference map by orthology, which does not show that the pathway is active here.
Class: Pathway map

[Valine/isoleucine biosynthesis, pyruvate => valine / 2-oxobutanoate => isoleucine (module M00019, complete in this genome)]
1. Pyruvate => (S)-2-Acetolactate. (S)-2-Acetolactate + CO2 <=> 2 Pyruvate (R00226, EC 2.2.1.6). Catalysed by acetolactate synthase I/II/III large subunit: NI26_10040; acetolactate synthase I/III small subunit: NI26_10035.
2. (S)-2-Acetolactate <=> 3-Hydroxy-3-methyl-2-oxobutanoic acid (R05071, EC 1.1.1.86). Catalysed by ketol-acid reductoisomerase: NI26_10030.
3. 3-Hydroxy-3-methyl-2-oxobutanoic acid => (R)-2,3-Dihydroxy-3-methylbutanoate. (R)-2,3-Dihydroxy-3-methylbutanoate + NADP+ <=> 3-Hydroxy-3-methyl-2-oxobutanoic acid + NADPH + H+ (R04440, EC 1.1.1.86). Catalysed by ketol-acid reductoisomerase: NI26_10030.
  Alternative to steps 2-3: (S)-2-Acetolactate => (R)-2,3-Dihydroxy-3-methylbutanoate. (R)-2,3-Dihydroxy-3-methylbutanoate + NADP+ <=> (S)-2-Acetolactate + NADPH + H+ (R04439, EC 1.1.1.86). Catalysed by ketol-acid reductoisomerase: NI26_10030.
4. (R)-2,3-Dihydroxy-3-methylbutanoate => 3-Methyl-2-oxobutanoic acid. (R)-2,3-Dihydroxy-3-methylbutanoate <=> 3-Methyl-2-oxobutanoic acid + H2O (R04441, EC 4.2.1.9). Catalysed by dihydroxy-acid dehydratase: NI26_10045.
5. 3-Methyl-2-oxobutanoic acid <=> L-Valine. L-Valine + 2-Oxoglutarate <=> 3-Methyl-2-oxobutanoic acid + L-Glutamate (R01214, EC 2.6.1.42). Catalysed by branched-chain amino acid aminotransferase: NI26_10000.
6. New starting compound: 2-Oxobutanoate => (S)-2-Aceto-2-hydroxybutanoate. Pyruvate + 2-Oxobutanoate <=> (S)-2-Aceto-2-hydroxybutanoate + CO2 (R08648, EC 2.2.1.6). Catalysed by acetolactate synthase I/II/III large subunit: NI26_10040; acetolactate synthase I/III small subunit: NI26_10035.
7. (S)-2-Aceto-2-hydroxybutanoate <=> (R)-3-Hydroxy-3-methyl-2-oxopentanoate (R05069, EC 1.1.1.86). Catalysed by ketol-acid reductoisomerase: NI26_10030.
8. (R)-3-Hydroxy-3-methyl-2-oxopentanoate => (R)-2,3-Dihydroxy-3-methylpentanoate. (R)-2,3-Dihydroxy-3-methylpentanoate + NADP+ <=> (R)-3-Hydroxy-3-methyl-2-oxopentanoate + NADPH + H+ (R05068, EC 1.1.1.86). Catalysed by ketol-acid reductoisomerase: NI26_10030.
9. (R)-2,3-Dihydroxy-3-methylpentanoate => (S)-3-Methyl-2-oxopentanoic acid. (R)-2,3-Dihydroxy-3-methylpentanoate <=> (S)-3-Methyl-2-oxopentanoic acid + H2O (R05070, EC 4.2.1.9). Catalysed by dihydroxy-acid dehydratase: NI26_10045.
10. (S)-3-Methyl-2-oxopentanoic acid <=> L-Isoleucine. L-Isoleucine + 2-Oxoglutarate <=> (S)-3-Methyl-2-oxopentanoic acid + L-Glutamate (R02199, EC 2.6.1.42). Catalysed by branched-chain amino acid aminotransferase: NI26_10000.

[Lysine biosynthesis, succinyl-DAP pathway, aspartate => lysine (module M00016, complete in this genome)]
1. L-Aspartate => 4-Phospho-L-aspartate. ATP + L-Aspartate <=> ADP + 4-Phospho-L-aspartate (R00480, EC 2.7.2.4). Catalysed by aspartate kinase: NI26_10815.
2. 4-Phospho-L-aspartate => L-Aspartate 4-semialdehyde. L-Aspartate 4-semialdehyde + Orthophosphate + NADP+ <=> 4-Phospho-L-aspartate + NADPH + H+ (R02291, EC 1.2.1.11). Catalysed by aspartate-semialdehyde dehydrogenase: NI26_10810.
3. L-Aspartate 4-semialdehyde => (2S,4S)-4-Hydroxy-2,3,4,5-tetrahydrodipicolinate. L-Aspartate 4-semialdehyde + Pyruvate <=> (2S,4S)-4-Hydroxy-2,3,4,5-tetrahydrodipicolinate + H2O (R10147, EC 4.3.3.7). Catalysed by 4-hydroxy-tetrahydrodipicolinate synthase: NI26_05330.
4. (2S,4S)-4-Hydroxy-2,3,4,5-tetrahydrodipicolinate => 2,3,4,5-Tetrahydrodipicolinate. 2,3,4,5-Tetrahydrodipicolinate + NAD+ + H2O <=> (2S,4S)-4-Hydroxy-2,3,4,5-tetrahydrodipicolinate + NADH + H+ (R04198, EC 1.17.1.8). Catalysed by 4-hydroxy-tetrahydrodipicolinate reductase: NI26_05305. Alternatively: 2,3,4,5-Tetrahydrodipicolinate + NADP+ + H2O <=> (2S,4S)-4-Hydroxy-2,3,4,5-tetrahydrodipicolinate + NADPH + H+ (R04199, EC 1.17.1.8). Catalysed by 4-hydroxy-tetrahydrodipicolinate reductase: NI26_05305.
5. 2,3,4,5-Tetrahydrodipicolinate => N-Succinyl-2-L-amino-6-oxoheptanedioate. Succinyl-CoA + 2,3,4,5-Tetrahydrodipicolinate + H2O <=> CoA + N-Succinyl-2-L-amino-6-oxoheptanedioate (R04365, EC 2.3.1.117). Catalysed by 2,3,4,5-tetrahydropyridine-2,6-dicarboxylate N-succinyltransferase: NI26_04200.
6. N-Succinyl-2-L-amino-6-oxoheptanedioate => N-Succinyl-LL-2,6-diaminoheptanedioate. N-Succinyl-LL-2,6-diaminoheptanedioate + 2-Oxoglutarate <=> N-Succinyl-2-L-amino-6-oxoheptanedioate + L-Glutamate (R04475, EC 2.6.1.17). Catalysed by acetylornithine/N-succinyldiaminopimelate aminotransferase: NI26_13750; N-succinyldiaminopimelate aminotransferase: NI26_04345.
7. N-Succinyl-LL-2,6-diaminoheptanedioate => LL-2,6-Diaminoheptanedioate. N-Succinyl-LL-2,6-diaminoheptanedioate + H2O <=> Succinate + LL-2,6-Diaminoheptanedioate (R02734, EC 3.5.1.18). Catalysed by succinyl-diaminopimelate desuccinylase: NI26_04205.
8. LL-2,6-Diaminoheptanedioate <=> meso-2,6-Diaminoheptanedioate (R02735, EC 5.1.1.7). Catalysed by diaminopimelate epimerase: NI26_05400.
9. meso-2,6-Diaminoheptanedioate => L-Lysine. meso-2,6-Diaminoheptanedioate <=> L-Lysine + CO2 (R00451, EC 4.1.1.20). Catalysed by diaminopimelate decarboxylase: NI26_09130.

[Methionine biosynthesis, aspartate => homoserine => methionine (module M00017, complete in this genome)]
1. L-Aspartate => 4-Phospho-L-aspartate. Reaction R00480 (NI26_10815), as in step 1 of module M00016.
2. 4-Phospho-L-aspartate => L-Aspartate 4-semialdehyde. Reaction R02291 (NI26_10810), as in step 2 of module M00016.
3. L-Aspartate 4-semialdehyde => L-Homoserine. L-Homoserine + NAD+ <=> L-Aspartate 4-semialdehyde + NADH + H+ (R01773, EC 1.1.1.3). Catalysed by homoserine dehydrogenase: NI26_09125. Alternatively: L-Homoserine + NADP+ <=> L-Aspartate 4-semialdehyde + NADPH + H+ (R01775, EC 1.1.1.3). Catalysed by homoserine dehydrogenase: NI26_09125.
4. L-Homoserine => O-Succinyl-L-homoserine. Succinyl-CoA + L-Homoserine <=> CoA + O-Succinyl-L-homoserine (R01777, EC 2.3.1.46). Catalysed by homoserine O-acetyltransferase/O-succinyltransferase: NI26_09350.
5. O-Succinyl-L-homoserine => L-Cystathionine. O-Succinyl-L-homoserine + L-Cysteine <=> L-Cystathionine + Succinate (R03260, EC 2.5.1.48). Catalysed by cystathionine gamma-synthase: NI26_10890.
6. From the product of step 3: L-Homoserine => O-Phospho-L-homoserine. ATP + L-Homoserine <=> ADP + O-Phospho-L-homoserine (R01771, EC 2.7.1.39). Catalysed by homoserine kinase: NI26_09115.
7. O-Phospho-L-homoserine => L-Cystathionine. Reaction R13363. No gene is listed for this step.
8. L-Cystathionine => L-Homocysteine. L-Cystathionine + H2O <=> L-Homocysteine + Ammonia + Pyruvate (R01286, EC 4.4.1.13). Catalysed by cysteine-S-conjugate beta-lyase: NI26_04040, NI26_14445.
9. L-Homocysteine => L-Methionine. 5-Methyltetrahydropteroyltri-L-glutamate + L-Homocysteine <=> Tetrahydropteroyltri-L-glutamate + L-Methionine (R04405, EC 2.1.1.14). Catalysed by 5-methyltetrahydropteroyltriglutamate--homocysteine methyltransferase: NI26_12380, NI26_13310.

[Glycolysis, core module involving three-carbon compounds (module M00002, complete in this genome)]
1. Glycerone phosphate <=> D-Glyceraldehyde 3-phosphate. D-Glyceraldehyde 3-phosphate <=> Glycerone phosphate (R01015, EC 5.3.1.1). Catalysed by triosephosphate isomerase (TIM): NI26_08520.
2. D-Glyceraldehyde 3-phosphate <=> 3-Phospho-D-glyceroyl phosphate. D-Glyceraldehyde 3-phosphate + Orthophosphate + NAD+ <=> 3-Phospho-D-glyceroyl phosphate + NADH + H+ (R01061, EC 1.2.1.12). Catalysed by glyceraldehyde 3-phosphate dehydrogenase (phosphorylating): NI26_03245, NI26_08530.
3. 3-Phospho-D-glyceroyl phosphate <=> 3-Phospho-D-glycerate. ATP + 3-Phospho-D-glycerate <=> ADP + 3-Phospho-D-glyceroyl phosphate (R01512, EC 2.7.2.3). Catalysed by phosphoglycerate kinase: pgk (NI26_08525).
4. 3-Phospho-D-glycerate <=> 2-Phospho-D-glycerate. 2-Phospho-D-glycerate <=> 3-Phospho-D-glycerate (R01518, EC 5.4.2.11). Catalysed by 2,3-bisphosphoglycerate-dependent phosphoglycerate mutase: NI26_14190.
5. 2-Phospho-D-glycerate <=> Phosphoenolpyruvate. 2-Phospho-D-glycerate <=> Phosphoenolpyruvate + H2O (R00658, EC 4.2.1.11). Catalysed by enolase 1/2/3: eno (NI26_03785).
6. Phosphoenolpyruvate => Pyruvate. ATP + Pyruvate <=> ADP + Phosphoenolpyruvate (R00200, EC 2.7.1.40). Catalysed by pyruvate kinase: NI26_08655.

[Pentose phosphate pathway, non-oxidative phase, fructose-6P => ribose-5P (module M00007, complete in this genome)]
1. D-Fructose 6-phosphate + D-Glyceraldehyde 3-phosphate <=> D-Erythrose 4-phosphate + D-Xylulose 5-phosphate (R01067, EC 2.2.1.1). Catalysed by transketolase: NI26_08485.
2. D-Erythrose 4-phosphate + D-Fructose 6-phosphate <=> Sedoheptulose 7-phosphate + D-Glyceraldehyde 3-phosphate. Sedoheptulose 7-phosphate + D-Glyceraldehyde 3-phosphate <=> D-Erythrose 4-phosphate + D-Fructose 6-phosphate (R08575, EC 2.2.1.2). Catalysed by transaldolase: NI26_08490.
3. Sedoheptulose 7-phosphate + D-Glyceraldehyde 3-phosphate <=> D-Ribose 5-phosphate + D-Xylulose 5-phosphate (R01641, EC 2.2.1.1). Catalysed by transketolase: NI26_08485.
4. D-Xylulose 5-phosphate <=> D-Ribulose 5-phosphate. D-Ribulose 5-phosphate <=> D-Xylulose 5-phosphate (R01529, EC 5.1.3.1). Catalysed by ribulose-phosphate 3-epimerase: NI26_08725.
5. D-Ribulose 5-phosphate <=> D-Ribose 5-phosphate. D-Ribose 5-phosphate <=> D-Ribulose 5-phosphate (R01056, EC 5.3.1.6). Catalysed by ribose 5-phosphate isomerase B: NI26_00155, NI26_04800, NI26_11820.

[Formaldehyde assimilation, ribulose monophosphate pathway (module M00345, complete in this genome)]
1. D-Ribulose 5-phosphate + Formaldehyde <=> D-arabino-Hex-3-ulose 6-phosphate (R05338, EC 4.1.2.43). Catalysed by 3-hexulose-6-phosphate synthase: NI26_12475.
2. D-arabino-Hex-3-ulose 6-phosphate <=> D-Fructose 6-phosphate (R05339, EC 5.3.1.27). Catalysed by 6-phospho-3-hexuloisomerase: NI26_12480.
3. D-Fructose 6-phosphate <=> D-Fructose 1,6-bisphosphate. ATP + D-Fructose 6-phosphate <=> ADP + D-Fructose 1,6-bisphosphate (R00756, EC 2.7.1.11). Catalysed by ATP-dependent phosphofructokinase / diphosphate-dependent phosphofructokinase: NI26_00535.
4. D-Fructose 1,6-bisphosphate <=> D-Glyceraldehyde 3-phosphate. D-Fructose 1,6-bisphosphate <=> Glycerone phosphate + D-Glyceraldehyde 3-phosphate (R01068, EC 4.1.2.13). Catalysed by fructose-bisphosphate aldolase, class II: NI26_03935.

[Serine biosynthesis, glycerate-3P => serine (module M00020, complete in this genome)]
1. 3-Phospho-D-glycerate <=> 3-Phosphonooxypyruvate. 3-Phospho-D-glycerate + NAD+ <=> 3-Phosphonooxypyruvate + NADH + H+ (R01513, EC 1.1.1.95). Catalysed by D-3-phosphoglycerate dehydrogenase / 2-oxoglutarate reductase: NI26_10010.
2. 3-Phosphonooxypyruvate <=> O-Phospho-L-serine. O-Phospho-L-serine + 2-Oxoglutarate <=> 3-Phosphonooxypyruvate + L-Glutamate (R04173, EC 2.6.1.52). Catalysed by phosphoserine aminotransferase: NI26_14010.
3. O-Phospho-L-serine => L-Serine. O-Phospho-L-serine + H2O <=> L-Serine + Orthophosphate (R00582, EC 3.1.3.3). Catalysed by phosphoserine phosphatase: NI26_08410.

[Citrate cycle, first carbon oxidation, oxaloacetate => 2-oxoglutarate (module M00010, complete in this genome)]
1. Oxaloacetate + Acetyl-CoA => Citrate. Citrate + CoA <=> Acetyl-CoA + H2O + Oxaloacetate (R00351, EC 2.3.3.1). Catalysed by citrate synthase: NI26_04190.
2. Citrate => Isocitrate. Citrate <=> cis-Aconitate + H2O (R01325, EC 4.2.1.3). Catalysed by aconitate hydratase A / 2-methylisocitrate dehydratase: acnA (NI26_07275). Then: Isocitrate <=> cis-Aconitate + H2O (R01900, EC 4.2.1.3). Catalysed by aconitate hydratase A / 2-methylisocitrate dehydratase: acnA. Alternatively: Citrate <=> Isocitrate (R01324, EC 4.2.1.3). Catalysed by aconitate hydratase A / 2-methylisocitrate dehydratase: acnA.
3. Isocitrate => 2-Oxoglutarate. Isocitrate + NADP+ <=> Oxalosuccinate + NADPH + H+ (R01899, EC 1.1.1.42). Catalysed by isocitrate dehydrogenase: NI26_15665. Then: Oxalosuccinate <=> 2-Oxoglutarate + CO2 (R00268, EC 1.1.1.42). Catalysed by isocitrate dehydrogenase: NI26_15665. Alternatively: Isocitrate + NADP+ <=> 2-Oxoglutarate + CO2 + NADPH + H+ (R00267, EC 1.1.1.42). Catalysed by isocitrate dehydrogenase: NI26_15665.

[Proline biosynthesis, glutamate => proline (module M00015, complete in this genome)]
1. L-Glutamate => L-Glutamyl 5-phosphate. ATP + L-Glutamate <=> ADP + L-Glutamyl 5-phosphate (R00239, EC 2.7.2.11). Catalysed by glutamate 5-kinase: NI26_05055.
2. L-Glutamyl 5-phosphate => L-Glutamate 5-semialdehyde. L-Glutamate 5-semialdehyde + Orthophosphate + NADP+ <=> L-Glutamyl 5-phosphate + NADPH + H+ (R03313, EC 1.2.1.41). Catalysed by glutamate-5-semialdehyde dehydrogenase: NI26_05060.
3. L-Glutamate 5-semialdehyde => (S)-1-Pyrroline-5-carboxylate. L-Glutamate 5-semialdehyde <=> (S)-1-Pyrroline-5-carboxylate + H2O (R03314). Non-enzymatic.
4. (S)-1-Pyrroline-5-carboxylate => L-Proline. L-Proline + NADP+ <=> (S)-1-Pyrroline-5-carboxylate + NADPH + H+ (R01251, EC 1.5.1.2). Catalysed by pyrroline-5-carboxylate reductase: NI26_11220.

[Arginine biosynthesis, ornithine => arginine (module M00844, complete in this genome)]
1. Carbamoyl phosphate + L-Ornithine => L-Citrulline. Carbamoyl phosphate + L-Ornithine <=> Orthophosphate + L-Citrulline (R01398, EC 2.1.3.3). Catalysed by ornithine carbamoyltransferase: NI26_09260, NI26_13745.
2. L-Citrulline + L-Aspartate => N-(L-Arginino)succinate. ATP + L-Citrulline + L-Aspartate <=> AMP + Diphosphate + N-(L-Arginino)succinate (R01954, EC 6.3.4.5). Catalysed by argininosuccinate synthase: NI26_13740, NI26_13975.
3. N-(L-Arginino)succinate => L-Arginine + Fumarate. N-(L-Arginino)succinate <=> Fumarate + L-Arginine (R01086, EC 4.3.2.1). Catalysed by argininosuccinate lyase: NI26_13735.

[Cysteine biosynthesis, serine => cysteine (module M00021, complete in this genome)]
1. L-Serine => O-Acetyl-L-serine. L-Serine + Acetyl-CoA <=> O-Acetyl-L-serine + CoA (R00586, EC 2.3.1.30). Catalysed by serine O-acetyltransferase: NI26_11600.
2. O-Acetyl-L-serine + Hydrogen sulfide => L-Cysteine. O-Acetyl-L-serine + Hydrogen sulfide <=> L-Cysteine + Acetate (R00897, EC 2.5.1.47). Catalysed by cysteine synthase: NI26_11605.

[Histidine biosynthesis, PRPP => histidine (module M00026, partly present)]
1. 5-Phospho-alpha-D-ribose 1-diphosphate => 1-(5-Phospho-D-ribosyl)-ATP. 1-(5-Phospho-D-ribosyl)-ATP + Diphosphate <=> ATP + 5-Phospho-alpha-D-ribose 1-diphosphate (R01071, EC 2.4.2.17). Catalysed by ATP phosphoribosyltransferase: NI26_08715.
2. 1-(5-Phospho-D-ribosyl)-ATP => Phosphoribosyl-AMP. 1-(5-Phospho-D-ribosyl)-ATP + H2O <=> Phosphoribosyl-AMP + Diphosphate (R04035, EC 3.6.1.31). Catalysed by phosphoribosyl-ATP pyrophosphohydrolase: hisE (NI26_08720).
3. Phosphoribosyl-AMP => 5-(5-Phospho-D-ribosylaminoformimino)-1-(5-phosphoribosyl)-imidazole-4-carboxamide. Reaction R04037. No gene is listed for this step.
4. 5-(5-Phospho-D-ribosylaminoformimino)-1-(5-phosphoribosyl)-imidazole-4-carboxamide <=> N-(5'-Phospho-D-1'-ribulosylformimino)-5-amino-1-(5''-phospho-D-ribosyl)-4-imidazolecarboxamide (R04640, EC 5.3.1.16). Catalysed by phosphoribosyl isomerase A: NI26_05440.
5. N-(5'-Phospho-D-1'-ribulosylformimino)-5-amino-1-(5''-phospho-D-ribosyl)-4-imidazolecarboxamide => D-erythro-1-(Imidazol-4-yl)glycerol 3-phosphate. N-(5'-Phospho-D-1'-ribulosylformimino)-5-amino-1-(5''-phospho-D-ribosyl)-4-imidazolecarboxamide + L-Glutamine <=> D-erythro-1-(Imidazol-4-yl)glycerol 3-phosphate + 1-(5'-Phosphoribosyl)-5-amino-4-imidazolecarboxamide + L-Glutamate (R04558, EC 4.3.2.10). Catalysed by imidazole glycerol-phosphate synthase subunit HisF: NI26_08710; imidazole glycerol-phosphate synthase subunit HisH: NI26_05435.
6. D-erythro-1-(Imidazol-4-yl)glycerol 3-phosphate => 3-(Imidazol-4-yl)-2-oxopropyl phosphate. D-erythro-1-(Imidazol-4-yl)glycerol 3-phosphate <=> 3-(Imidazol-4-yl)-2-oxopropyl phosphate + H2O (R03457, EC 4.2.1.19). Catalysed by imidazoleglycerol-phosphate dehydratase: NI26_05430.
7. 3-(Imidazol-4-yl)-2-oxopropyl phosphate => L-Histidinol phosphate. L-Histidinol phosphate + 2-Oxoglutarate <=> 3-(Imidazol-4-yl)-2-oxopropyl phosphate + L-Glutamate (R03243, EC 2.6.1.9). Catalysed by histidinol-phosphate aminotransferase: NI26_01745, NI26_05425.
8. L-Histidinol phosphate => L-Histidinol. L-Histidinol phosphate + H2O <=> L-Histidinol + Orthophosphate (R03013, EC 3.1.3.15). Catalysed by histidinol-phosphatase: NI26_09505.
9. L-Histidinol => L-Histidinal. L-Histidinol + NAD+ <=> L-Histidinal + NADH + H+ (R03012, EC 1.1.1.23). Catalysed by histidinol dehydrogenase: NI26_06440.
10. L-Histidinal => L-Histidine. L-Histidinal + H2O + NAD+ <=> L-Histidine + NADH + H+ (R01163, EC 1.1.1.23). Catalysed by histidinol dehydrogenase: NI26_06440.

[Tryptophan biosynthesis, chorismate => tryptophan (module M00023, partly present)]
1. Chorismate => Anthranilate. Chorismate + Ammonia <=> Anthranilate + Pyruvate + H2O (R00985, EC 4.1.3.27). Catalysed by anthranilate synthase component I: NI26_08700. Alternatively: Chorismate + L-Glutamine <=> Anthranilate + Pyruvate + L-Glutamate (R00986, EC 4.1.3.27). Catalysed by anthranilate synthase component I: NI26_08700.
2. Anthranilate => N-(5-Phospho-D-ribosyl)anthranilate. N-(5-Phospho-D-ribosyl)anthranilate + Diphosphate <=> Anthranilate + 5-Phospho-alpha-D-ribose 1-diphosphate (R01073, EC 2.4.2.18). Catalysed by anthranilate phosphoribosyltransferase: NI26_08140.
3. N-(5-Phospho-D-ribosyl)anthranilate <=> 1-(2-Carboxyphenylamino)-1-deoxy-D-ribulose 5-phosphate (R03509, EC 5.3.1.24). Catalysed by phosphoribosylanthranilate isomerase: NI26_02400; phosphoribosyl isomerase A: NI26_05440.
4. 1-(2-Carboxyphenylamino)-1-deoxy-D-ribulose 5-phosphate => Indoleglycerol phosphate. 1-(2-Carboxyphenylamino)-1-deoxy-D-ribulose 5-phosphate <=> Indoleglycerol phosphate + CO2 + H2O (R03508, EC 4.1.1.48). Catalysed by indole-3-glycerol phosphate synthase: NI26_08685.
5. Indoleglycerol phosphate => L-Tryptophan. L-Serine + Indoleglycerol phosphate <=> L-Tryptophan + D-Glyceraldehyde 3-phosphate + H2O (R02722, EC 4.2.1.20). Catalysed by tryptophan synthase alpha chain: NI26_08675; tryptophan synthase beta chain: NI26_08680.

[Shikimate pathway, phosphoenolpyruvate + erythrose-4P => chorismate (module M00022, partly present)]
1. Phosphoenolpyruvate + D-Erythrose 4-phosphate => 2-Dehydro-3-deoxy-D-arabino-heptonate 7-phosphate. Phosphoenolpyruvate + D-Erythrose 4-phosphate + H2O <=> 2-Dehydro-3-deoxy-D-arabino-heptonate 7-phosphate + Orthophosphate (R01826, EC 2.5.1.54). Catalysed by 3-deoxy-7-phosphoheptulonate synthase: NI26_06300.
2. 2-Dehydro-3-deoxy-D-arabino-heptonate 7-phosphate => 3-Dehydroquinate. 2-Dehydro-3-deoxy-D-arabino-heptonate 7-phosphate <=> 3-Dehydroquinate + Orthophosphate (R03083, EC 4.2.3.4). Catalysed by 3-dehydroquinate synthase: NI26_08840.
3. 3-Dehydroquinate => 3-Dehydroshikimate. 3-Dehydroquinate <=> 3-Dehydroshikimate + H2O (R03084, EC 4.2.1.10). Catalysed by 3-dehydroquinate dehydratase II: NI26_11380.
4. 3-Dehydroshikimate => Shikimate. Shikimate + NADP+ <=> 3-Dehydroshikimate + NADPH + H+ (R02413, EC 1.1.1.25). Catalysed by shikimate dehydrogenase: NI26_15575.
5. Shikimate => Shikimate 3-phosphate. Reaction R02412. No gene is listed for this step.
6. Shikimate 3-phosphate => 5-O-(1-Carboxyvinyl)-3-phosphoshikimate. Reaction R03460. No gene is listed for this step.
7. 5-O-(1-Carboxyvinyl)-3-phosphoshikimate => Chorismate. 5-O-(1-Carboxyvinyl)-3-phosphoshikimate <=> Chorismate + Orthophosphate (R01714, EC 4.2.3.5). Catalysed by chorismate synthase: NI26_08850.

[Arginine biosynthesis, glutamate => acetylcitrulline => arginine (module M00845, partly present)]
1. L-Glutamate => N-Acetyl-L-glutamate. Acetyl-CoA + L-Glutamate <=> CoA + N-Acetyl-L-glutamate (R00259, EC 2.3.1.1). Catalysed by amino-acid N-acetyltransferase: NI26_00790; glutamate N-acetyltransferase / amino-acid N-acetyltransferase: NI26_13760.
2. N-Acetyl-L-glutamate => N-Acetyl-L-glutamate 5-phosphate. Reaction R02649. No gene is listed for this step.
3. N-Acetyl-L-glutamate 5-phosphate => N-Acetyl-L-glutamate 5-semialdehyde. N-Acetyl-L-glutamate 5-semialdehyde + Orthophosphate + NADP+ <=> N-Acetyl-L-glutamate 5-phosphate + NADPH + H+ (R03443, EC 1.2.1.38). Catalysed by N-acetyl-gamma-glutamyl-phosphate reductase: NI26_13765.
4. N-Acetyl-L-glutamate 5-semialdehyde => N-Acetylornithine. N-Acetylornithine + 2-Oxoglutarate <=> N-Acetyl-L-glutamate 5-semialdehyde + L-Glutamate (R02283, EC 2.6.1.11). Catalysed by acetylornithine/N-succinyldiaminopimelate aminotransferase: NI26_13750.
5. N-Acetylornithine + Carbamoyl phosphate => N-Acetyl-L-citrulline. Reaction R07245. No gene is listed for this step.
6. N-Acetyl-L-citrulline => L-Citrulline. Reaction R09107. No gene is listed for this step.
7. L-Citrulline + L-Aspartate => N-(L-Arginino)succinate. Reaction R01954 (NI26_13740, NI26_13975), as in step 2 of module M00844.
8. N-(L-Arginino)succinate => L-Arginine + Fumarate. Reaction R01086 (NI26_13735), as in step 3 of module M00844.

[Phenylalanine biosynthesis, chorismate => phenylpyruvate => phenylalanine (module M00024, partly present)]
1. Chorismate <=> Prephenate (R01715, EC 5.4.99.5). Catalysed by chorismate mutase: NI26_02700.
2. Prephenate => Phenylpyruvate. Prephenate <=> Phenylpyruvate + H2O + CO2 (R01373, EC 4.2.1.51). Catalysed by prephenate dehydratase: NI26_12530.
3. Phenylpyruvate => L-Phenylalanine. L-Phenylalanine + 2-Oxoglutarate <=> Phenylpyruvate + L-Glutamate (R00694, EC 2.6.1.1, 2.6.1.9). Catalysed by aspartate aminotransferase: NI26_06575, NI26_11020; histidinol-phosphate aminotransferase: NI26_01745, NI26_05425.

[Tyrosine biosynthesis, chorismate => HPP => tyrosine (module M00025, partly present)]
1. Chorismate => Prephenate. Reaction R01715 (NI26_02700), as in step 1 of module M00024.
2. Prephenate => 3-(4-Hydroxyphenyl)pyruvate. Prephenate + NAD+ <=> 3-(4-Hydroxyphenyl)pyruvate + CO2 + NADH + H+ (R01728, EC 1.3.1.12). Catalysed by prephenate dehydrogenase: NI26_05470.
3. 3-(4-Hydroxyphenyl)pyruvate => L-Tyrosine. L-Tyrosine + 2-Oxoglutarate <=> 3-(4-Hydroxyphenyl)pyruvate + L-Glutamate (R00734, EC 2.6.1.1, 2.6.1.9). Catalysed by aspartate aminotransferase: NI26_06575, NI26_11020; histidinol-phosphate aminotransferase: NI26_01745, NI26_05425.

[Isoleucine biosynthesis, pyruvate => 2-oxobutanoate (module M00535, partly present)]
1. Pyruvate => (R)-2-Methylmalate. Reaction R07399. No gene is listed for this step.
2. (R)-2-Methylmalate => 2-Methylmaleate. (R)-2-Methylmalate <=> 2-Methylmaleate + H2O (R03896, EC 4.2.1.35). Catalysed by 3-isopropylmalate/(R)-2-methylmalate dehydratase large subunit: NI26_09845; 3-isopropylmalate/(R)-2-methylmalate dehydratase small subunit: NI26_09840.
3. 2-Methylmaleate => D-erythro-3-Methylmalate. 2-Methylmaleate + H2O <=> D-erythro-3-Methylmalate (R03898, EC 4.2.1.35). Catalysed by 3-isopropylmalate/(R)-2-methylmalate dehydratase large subunit: NI26_09845; 3-isopropylmalate/(R)-2-methylmalate dehydratase small subunit: NI26_09840.
4. D-erythro-3-Methylmalate => 2-Oxobutanoate. 2-Oxobutanoate + CO2 + NADH + H+ <=> D-erythro-3-Methylmalate + NAD+ (R00994, EC 1.1.1.85). Catalysed by 3-isopropylmalate dehydrogenase: NI26_10005.

[Further reactions]
  L-Threonine => 2-Oxobutanoate. L-Threonine <=> 2-Oxobutanoate + Ammonia (R00996, EC 4.3.1.19). Catalysed by threonine dehydratase: NI26_03840.
  L-Methionine => S-Adenosyl-L-methionine. Orthophosphate + Diphosphate + S-Adenosyl-L-methionine <=> ATP + L-Methionine + H2O (R00177, EC 2.5.1.6). Catalysed by S-adenosylmethionine synthetase: NI26_08765.
  S-Adenosyl-L-homocysteine => S-Ribosyl-L-homocysteine. S-Adenosyl-L-homocysteine + H2O <=> S-Ribosyl-L-homocysteine + Adenine (R00194, EC 3.2.2.9). Catalysed by adenosylhomocysteine nucleosidase: NI26_03350.
  N-Acetylornithine => L-Ornithine. N-Acetylornithine + L-Glutamate <=> L-Ornithine + N-Acetyl-L-glutamate (R02282, EC 2.3.1.35). Catalysed by glutamate N-acetyltransferase / amino-acid N-acetyltransferase: NI26_13760.
  L-Arginine => L-Ornithine + Urea. L-Arginine + H2O <=> L-Ornithine + Urea (R00551, EC 3.5.3.1). Catalysed by arginase: NI26_09180.
  O-Phospho-L-homoserine => L-Threonine. O-Phospho-L-homoserine + H2O <=> L-Threonine + Orthophosphate (R01466, EC 4.2.3.1). Catalysed by threonine synthase: NI26_09120.
  L-Arogenate => L-Phenylalanine. L-Arogenate <=> L-Phenylalanine + H2O + CO2 (R00691, EC 4.2.1.51). Catalysed by prephenate dehydratase: NI26_12530.
  L-Serine + L-Homocysteine => L-Cystathionine. L-Serine + L-Homocysteine <=> L-Cystathionine + H2O (R01290, EC 4.2.1.22). Catalysed by cystathionine beta-synthase: NI26_10895.
  D-Ribose 5-phosphate => 5-Phospho-alpha-D-ribose 1-diphosphate. ATP + D-Ribose 5-phosphate <=> AMP + 5-Phospho-alpha-D-ribose 1-diphosphate (R01049, EC 2.7.6.1). Catalysed by ribose-phosphate pyrophosphokinase: NI26_03615, NI26_14630.
  Pyruvate => Oxaloacetate. ATP + Pyruvate + HCO3- <=> ADP + Orthophosphate + Oxaloacetate (R00344, EC 6.4.1.1). Catalysed by pyruvate carboxylase: NI26_06275.
  3-Methyl-2-oxobutanoic acid => alpha-Isopropylmalate. alpha-Isopropylmalate + CoA <=> Acetyl-CoA + 3-Methyl-2-oxobutanoic acid + H2O (R01213, EC 2.3.3.13). Catalysed by 2-isopropylmalate synthase: NI26_06685.
  alpha-Isopropylmalate => (2R,3S)-3-Isopropylmalate. (2R,3S)-3-Isopropylmalate <=> alpha-Isopropylmalate (R10170, EC 4.2.1.33). Catalysed by 3-isopropylmalate/(R)-2-methylmalate dehydratase large subunit: NI26_09845; 3-isopropylmalate/(R)-2-methylmalate dehydratase small subunit: NI26_09840.
  (2R,3S)-3-Isopropylmalate => 4-Methyl-2-oxopentanoate. (2R,3S)-3-Isopropylmalate + NAD+ <=> 4-Methyl-2-oxopentanoate + CO2 + NADH + H+ (R10052, EC 1.1.1.85). Catalysed by 3-isopropylmalate dehydrogenase: NI26_10005.
  L-Aspartate <=> Oxaloacetate. L-Aspartate + 2-Oxoglutarate <=> Oxaloacetate + L-Glutamate (R00355, EC 2.6.1.1). Catalysed by aspartate aminotransferase: NI26_06575, NI26_11020.
  L-Glutamate => L-Glutamine. ATP + L-Glutamate + Ammonia <=> ADP + Orthophosphate + L-Glutamine (R00253, EC 6.3.1.2). Catalysed by glutamine synthetase: NI26_07140, NI26_07165.
  L-Glutamine => L-Glutamate. 2 L-Glutamate + NADP+ <=> L-Glutamine + 2-Oxoglutarate + NADPH + H+ (R00114, EC 1.4.1.13). Catalysed by glutamate synthase (NADPH) large chain: NI26_08665, NI26_12875; glutamate synthase (NADPH) small chain: gltD (NI26_08660).
  L-Threonine <=> Glycine. L-Threonine <=> Glycine + Acetaldehyde (R00751, EC 4.1.2.48). Catalysed by threonine aldolase: NI26_11855.
  Glycine <=> L-Serine. 5,10-Methylenetetrahydrofolate + Glycine + H2O <=> Tetrahydrofolate + L-Serine (R00945, EC 2.1.2.1). Catalysed by glycine hydroxymethyltransferase: NI26_14370.
  L-Serine => Pyruvate. L-Serine <=> Pyruvate + Ammonia (R00220, EC 4.3.1.17, 4.3.1.19). Catalysed by L-serine dehydratase: NI26_15570; threonine dehydratase: NI26_03840.
  (S)-1-Pyrroline-5-carboxylate => L-Proline. L-Proline + NAD+ <=> (S)-1-Pyrroline-5-carboxylate + NADH + H+ (R01248, EC 1.5.1.2). Catalysed by pyrroline-5-carboxylate reductase: NI26_11220.
  O-Phospho-L-serine => L-Cysteine. O-Phospho-L-serine + Hydrogen sulfide <=> L-Cysteine + Orthophosphate (R07274, EC 2.5.1.47). Catalysed by cysteine synthase: NI26_11605.
  L-Histidinol => L-Histidine. L-Histidinol + 2 NAD+ + H2O <=> L-Histidine + 2 NADH + 2 H+ (R01158, EC 1.1.1.23). Catalysed by histidinol dehydrogenase: NI26_06440.
  L-Leucine <=> 4-Methyl-2-oxopentanoate. L-Leucine + 2-Oxoglutarate <=> 4-Methyl-2-oxopentanoate + L-Glutamate (R01090, EC 2.6.1.42). Catalysed by branched-chain amino acid aminotransferase: NI26_10000.

[Modules complete in this genome]
  Valine/isoleucine biosynthesis, pyruvate => valine / 2-oxobutanoate => isoleucine (M00019)
  Serine biosynthesis, glycerate-3P => serine (M00020)
  Cysteine biosynthesis, serine => cysteine (M00021)
  Formaldehyde assimilation, ribulose monophosphate pathway (M00345)
  Citrate cycle, first carbon oxidation, oxaloacetate => 2-oxoglutarate (M00010)
  Glycolysis, core module involving three-carbon compounds (M00002)
  PRPP biosynthesis, ribose-5P => PRPP (M00005)
  Pentose phosphate pathway, non-oxidative phase, fructose-6P => ribose-5P (M00007)
  Proline biosynthesis, glutamate => proline (M00015)
  Lysine biosynthesis, succinyl-DAP pathway, aspartate => lysine (M00016)
  Methionine biosynthesis, aspartate => homoserine => methionine (M00017)
  Threonine biosynthesis, aspartate => homoserine => threonine (M00018)
  Isoleucine biosynthesis, threonine => 2-oxobutanoate => isoleucine (M00570)
  Leucine biosynthesis, 2-oxoisovalerate => 2-oxoisocaproate (M00432)
  Arginine biosynthesis, ornithine => arginine (M00844)
